Path2Models BMID000000141172: Chlorocyclohexane and chlorobenzene degradation
Organism: Bacillus cereus (strain AH187)
1 reaction and 3 genes.
The model assigns no subsystems; reactions are grouped by the KEGG pathway of their KEGG reaction, so a group may be only a fragment of its pathway. Arrows are two-way because the pipeline did not curate directions.

reaction | equation | compartment | EC | gene rule | PMID
MNXR9912_i: Chloroacetic acid halidohydrolase | H(+) + glycolate + Cl(-) <-> chloroacetate + H2O | intracellular | 3.8.1.10, 3.8.1.2, 3.8.1.3, 3.8.1.9 | BCAH187_A3370 or BCAH187_A5588 or MetaCyc_GHXM_377_MONOMER | -

Genes: BCAH187_A3370, BCAH187_A5588, MetaCyc_GHXM_377_MONOMER